Lysine biosynthesis - Buchnera aphidicola BCc
KEGG pathway bcc00300
Organism: Buchnera aphidicola BCc (Prokaryotes > Bacteria > Enterobacteria > Buchnera)
Genes are placed on KEGG's reference pathway by orthology. The organism may not use every step.
Class: Metabolism > Amino acid metabolism

Lysine biosynthesis, succinyl-DAP pathway, aspartate => lysine (module M00016, partly present)
1. L-Aspartate => 4-Phospho-L-aspartate. ATP + L-Aspartate <=> ADP + 4-Phospho-L-aspartate (R00480, EC 2.7.2.4). Catalysed by bifunctional aspartokinase / homoserine dehydrogenase 1: thrA (BCc_127).
2. 4-Phospho-L-aspartate => L-Aspartate 4-semialdehyde. L-Aspartate 4-semialdehyde + Orthophosphate + NADP+ <=> 4-Phospho-L-aspartate + NADPH + H+ (R02291, EC 1.2.1.11). Catalysed by aspartate-semialdehyde dehydrogenase: asd (BCc_277).
3. L-Aspartate 4-semialdehyde => (2S,4S)-4-Hydroxy-2,3,4,5-tetrahydrodipicolinate. L-Aspartate 4-semialdehyde + Pyruvate <=> (2S,4S)-4-Hydroxy-2,3,4,5-tetrahydrodipicolinate + H2O (R10147, EC 4.3.3.7). Catalysed by 4-hydroxy-tetrahydrodipicolinate synthase: dapA (BCc_060).
4. (2S,4S)-4-Hydroxy-2,3,4,5-tetrahydrodipicolinate => 2,3,4,5-Tetrahydrodipicolinate. 2,3,4,5-Tetrahydrodipicolinate + NAD+ + H2O <=> (2S,4S)-4-Hydroxy-2,3,4,5-tetrahydrodipicolinate + NADH + H+ (R04198, EC 1.17.1.8). Catalysed by 4-hydroxy-tetrahydrodipicolinate reductase: dapB (BCc_092). Alternatively: 2,3,4,5-Tetrahydrodipicolinate + NADP+ + H2O <=> (2S,4S)-4-Hydroxy-2,3,4,5-tetrahydrodipicolinate + NADPH + H+ (R04199, EC 1.17.1.8). Catalysed by 4-hydroxy-tetrahydrodipicolinate reductase: dapB.
5. 2,3,4,5-Tetrahydrodipicolinate => N-Succinyl-2-L-amino-6-oxoheptanedioate. Succinyl-CoA + 2,3,4,5-Tetrahydrodipicolinate + H2O <=> CoA + N-Succinyl-2-L-amino-6-oxoheptanedioate (R04365, EC 2.3.1.117). Catalysed by 2,3,4,5-tetrahydropyridine-2,6-dicarboxylate N-succinyltransferase: dapD (BCc_140).
6. N-Succinyl-2-L-amino-6-oxoheptanedioate <=> N-Succinyl-LL-2,6-diaminoheptanedioate. Reaction R04475. No gene is listed for this step.
7. N-Succinyl-LL-2,6-diaminoheptanedioate => LL-2,6-Diaminoheptanedioate. N-Succinyl-LL-2,6-diaminoheptanedioate + H2O <=> Succinate + LL-2,6-Diaminoheptanedioate (R02734, EC 3.5.1.18). Catalysed by succinyl-diaminopimelate desuccinylase: dapE (BCc_059).
8. LL-2,6-Diaminoheptanedioate <=> meso-2,6-Diaminoheptanedioate (R02735, EC 5.1.1.7). Catalysed by diaminopimelate epimerase: dapF (BCc_380).
9. meso-2,6-Diaminoheptanedioate => L-Lysine. meso-2,6-Diaminoheptanedioate <=> L-Lysine + CO2 (R00451, EC 4.1.1.20). Catalysed by diaminopimelate decarboxylase: lysA (BCc_271).

Further reactions
* L-Homoserine <=> L-Aspartate 4-semialdehyde. L-Homoserine + NAD+ <=> L-Aspartate 4-semialdehyde + NADH + H+ (R01773, EC 1.1.1.3). Catalysed by bifunctional aspartokinase / homoserine dehydrogenase 1: thrA.
* L-Homoserine <=> L-Aspartate 4-semialdehyde. L-Homoserine + NADP+ <=> L-Aspartate 4-semialdehyde + NADPH + H+ (R01775, EC 1.1.1.3). Catalysed by bifunctional aspartokinase / homoserine dehydrogenase 1: thrA.
